# Cardiolipin Biosynthesis CL(18:1(11Z)/16:1(9Z)/22:5(4Z,7Z,10Z,13Z,16Z)/18:1(11Z)) (SMP0069944, PW070958)

Organism: Mus musculus
Category: Metabolic

## Summary
Cardiolipin (CL) is an important component of the inner mitochondrial membrane where it constitutes about 20% of the total lipid composition. It is essential for the optimal function of numerous enzymes that are involved in mitochondrial energy metabolism (Wikipedia). Cardiolipin biosynthesis occurs mainly in the mitochondria, but there also exists an alternative synthesis route for CDP-diacylglycerol that takes place in the endoplasmic reticulum. This second route may supplement this pathway. All membrane-localized enzymes are coloured dark green in the image. First, dihydroxyacetone phosphate (or glycerone phosphate) from glycolysis is used by the cytosolic enzyme glycerol-3-phosphate dehydrogenase [NAD(+)] to synthesize sn-glycerol 3-phosphate. Second, the mitochondrial outer membrane enzyme glycerol-3-phosphate acyltransferase esterifies an acyl-group to the sn-1 position of sn-glycerol 3-phosphate to form 1-acyl-sn-glycerol 3-phosphate (lysophosphatidic acid or LPA). Third, the enzyme 1-acyl-sn-glycerol-3-phosphate acyltransferase converts LPA into phosphatidic acid (PA or 1,2-diacyl-sn-glycerol 3-phosphate) by esterifying an acyl-group to the sn-2 position of the glycerol backbone. PA is then transferred to the inner mitochondrial membrane to continue cardiolipin synthesis. Fourth, magnesium-dependent phosphatidate cytidylyltransferase catalyzes the conversion of PA into CDP-diacylglycerol. Fifth, CDP-diacylglycerol--glycerol-3-phosphate 3-phosphatidyltransferase synthesizes phosphatidylglycerophosphate (PGP). Sixth, phosphatidylglycerophosphatase and protein-tyrosine phosphatase dephosphorylates PGP to form phosphatidylglycerol (PG). Last, cardiolipin synthase catalyzes the synthesis of cardiolipin by transferring a phosphatidyl group from a second CDP-diacylglycerol to PG. It requires a divalent metal cation cofactor.

## Reactions
1. NADH + Dihydroxyacetone phosphate + Hydrogen Ion => NAD + Glycerol 3-phosphate; catalysed by Glycerol-3-phosphate dehydrogenase [NAD(+)], cytoplasmic (Gpd1)
2. Glycerol 3-phosphate + cis-Vaccenoyl-CoA => Coenzyme A + LPA(18:1(11Z)/0:0); catalysed by Glycerol-3-phosphate acyltransferase 1, mitochondrial (Gpam)
3. Palmitoleyl-CoA + LPA(18:1(11Z)/0:0) => Coenzyme A + PA(18:1(11Z)/16:1(9Z)); catalysed by 1-acyl-sn-glycerol-3-phosphate acyltransferase epsilon (Agpat5)
4. Transport: PA(18:1(11Z)/16:1(9Z)) [Mitochondrial Outer Membrane] => PA(18:1(11Z)/16:1(9Z)) [Mitochondrial Inner Membrane]
5. Cytidine triphosphate + PA(18:1(11Z)/16:1(9Z)) => CDP-DG(18:1(11Z)/16:1(9Z)) + Pyrophosphate; catalysed by Phosphatidate cytidylyltransferase 2 (Cds2); EC 2.7.7.41
6. CDP-DG(18:1(11Z)/16:1(9Z)) + Glycerol 3-phosphate => Cytidine monophosphate + PGP(18:1(11Z)/16:1(9Z)); catalysed by CDP-diacylglycerol--glycerol-3-phosphate 3-phosphatidyltransferase, mitochondrial (Pgs1); EC 2.7.8.5
7. Water + PGP(18:1(11Z)/16:1(9Z)) => PG(18:1(11Z)/16:1(9Z)) + Phosphate; catalysed by Phosphatidylglycerophosphatase and protein-tyrosine phosphatase 1 (Ptpmt1)
8. PG(18:1(11Z)/16:1(9Z)) + CDP-DG(22:5(4Z,7Z,10Z,13Z,16Z)/18:1(11Z)) => Cytidine monophosphate + CL(18:1(11Z)/16:1(9Z)/22:5(4Z,7Z,10Z,13Z,16Z)/18:1(11Z)); catalysed by Cardiolipin synthase (CMP-forming) (Crls1)

## Linked pathways
Glycolysis via Dihydroxyacetone phosphate

## Proteins
Glycerol-3-phosphate acyltransferase 1, mitochondrial (Gpam, Q61586); Phosphatidylglycerophosphatase and protein-tyrosine phosphatase 1 (Ptpmt1, Q66GT5); CDP-diacylglycerol--glycerol-3-phosphate 3-phosphatidyltransferase, mitochondrial (Pgs1, Q8BHF7); Phosphatidate cytidylyltransferase 2 (Cds2, Q99L43); 1-acyl-sn-glycerol-3-phosphate acyltransferase epsilon (Agpat5, Q9D1E8); Cardiolipin synthase (CMP-forming) (Crls1, Q80ZM8); Glycerol-3-phosphate dehydrogenase [NAD(+)], cytoplasmic (Gpd1, P13707)

## Metabolites
CDP-DG(18:1(11Z)/16:1(9Z)); CDP-DG(22:5(4Z,7Z,10Z,13Z,16Z)/18:1(11Z)); CL(18:1(11Z)/16:1(9Z)/22:5(4Z,7Z,10Z,13Z,16Z)/18:1(11Z)); Coenzyme A; Cytidine monophosphate; Cytidine triphosphate; Dihydroxyacetone phosphate; Glycerol 3-phosphate; Hydrogen Ion; LPA(18:1(11Z)/0:0); NAD; NADH; PA(18:1(11Z)/16:1(9Z)); PG(18:1(11Z)/16:1(9Z)); PGP(18:1(11Z)/16:1(9Z)); Palmitoleyl-CoA; Phosphate; Pyrophosphate; Water; cis-Vaccenoyl-CoA